Cardiolipin Biosynthesis CL(a-15:0/i-16:0/23:0/23:0) (SMP0441294)

Organism: Homo sapiens
Category: Metabolite Pathway / Metabolic

Summary
Cardiolipin (CL) is an important component of the inner mitochondrial membrane where it constitutes about 20% of the total lipid composition. It is essential for the optimal function of numerous enzymes that are involved in mitochondrial energy metabolism (Wikipedia). Cardiolipin biosynthesis occurs mainly in the mitochondria, but there also exists an alternative synthesis route for CDP-diacylglycerol that takes place in the endoplasmic reticulum. This second route may supplement this pathway. All membrane-localized enzymes are coloured dark green in the image. First, dihydroxyacetone phosphate (or glycerone phosphate) from glycolysis is used by the cytosolic enzyme glycerol-3-phosphate dehydrogenase [NAD(+)] to synthesize sn-glycerol 3-phosphate. Second, the mitochondrial outer membrane enzyme glycerol-3-phosphate acyltransferase esterifies an acyl-group to the sn-1 position of sn-glycerol 3-phosphate to form 1-acyl-sn-glycerol 3-phosphate (lysophosphatidic acid or LPA). Third, the enzyme 1-acyl-sn-glycerol-3-phosphate acyltransferase converts LPA into phosphatidic acid (PA or 1,2-diacyl-sn-glycerol 3-phosphate) by esterifying an acyl-group to the sn-2 position of the glycerol backbone. PA is then transferred to the inner mitochondrial membrane to continue cardiolipin synthesis. Fourth, magnesium-dependent phosphatidate cytidylyltransferase catalyzes the conversion of PA into CDP-diacylglycerol. Fifth, CDP-diacylglycerol--glycerol-3-phosphate 3-phosphatidyltransferase synthesizes phosphatidylglycerophosphate (PGP). Sixth, phosphatidylglycerophosphatase and protein-tyrosine phosphatase dephosphorylates PGP to form phosphatidylglycerol (PG). Last, cardiolipin synthase catalyzes the synthesis of cardiolipin by transferring a phosphatidyl group from a second CDP-diacylglycerol to PG. It requires a divalent metal cation cofactor.

References
PMID 16678169, PMID 21173190, PMID 22409430, PMID 16460752, PMID 24549054, PMID 7772607, PMID 14702039, PMID 17974005